GECKO model of TFA model of The Consensus Genome-Scale Metabolic Model of Yeast (SchubertP/DeleteriousGenes): Galactose metabolism
Organism: Saccharomyces cerevisiae S288C
13 reactions and 5 genes.

1. ATP:alpha-D-galactose 1-phosphotransferase
   ATP + alpha-D-Galactose + 11.2916 Protein GAL3 -> ADP + alpha-D-galactose 1-phosphate + H+ + flux forward coupling for R_GALK2  (cytoplasm)
   Genes: GAL3 [YDR009W]
   KEGG R01092; MetaNetX MNXR99985

2. galactose-1-phosphate uridylyltransferase, EC 2.7.7.12
   alpha-D-galactose 1-phosphate + H+ + UTP + 7.22307 Galactose-1-phosphate uridylyltransferase -> diphosphate + UDP-D-galactose + flux forward coupling for R_GALT  (cytoplasm)
   Genes: GAL7 [YBR018C]
   KEGG R00502; MetaNetX MNXR100014

3. UDPglucose 4-epimerase (rev), EC 5.1.3.2, 5.1.3.3
   UDP-D-galactose + 5.75386 Bifunctional protein GAL10 [Includes: UDP-glucose 4-epimerase -> UDP-D-glucose + flux reverse coupling for R_UDPG4E  (cytoplasm)
   Genes: GAL10 [YBR019C]
   KEGG R00291; MetaNetX MNXR143428

4. UDPglucose 4-epimerase, EC 5.1.3.2, 5.1.3.3
   UDP-D-glucose + 5.75386 Bifunctional protein GAL10 [Includes: UDP-glucose 4-epimerase -> UDP-D-galactose + flux forward coupling for R_UDPG4E  (cytoplasm)
   Genes: GAL10 [YBR019C]
   KEGG R00291; MetaNetX MNXR143428

5. UDPglucose--hexose-1-phosphate uridylyltransferase (rev), EC 2.7.7.12
   D-glucose 1-phosphate + UDP-D-galactose + 6.88515 Galactose-1-phosphate uridylyltransferase -> alpha-D-galactose 1-phosphate + UDP-D-glucose + flux reverse coupling for R_UGLT  (cytoplasm)
   Genes: GAL7 [YBR018C]
   KEGG R00955; MetaNetX MNXR143436 Closed in the default model.

6. UDPglucose--hexose-1-phosphate uridylyltransferase, EC 2.7.7.12
   alpha-D-galactose 1-phosphate + UDP-D-glucose + 6.88515 Galactose-1-phosphate uridylyltransferase -> D-glucose 1-phosphate + UDP-D-galactose + flux forward coupling for R_UGLT  (cytoplasm)
   Genes: GAL7 [YBR018C]
   KEGG R00955; MetaNetX MNXR143436

7. UTP-glucose-1-phosphate uridylyltransferase, EC 2.7.7.9
   D-glucose 1-phosphate + H+ + UTP + 0.131228 UTP--glucose-1-phosphate uridylyltransferase -> diphosphate + UDP-D-glucose + flux forward coupling for R_GALUi  (cytoplasm)
   Genes: UGP1 [YKL035W]
   Evidence: PMID 7588797
   KEGG R00289; MetaNetX MNXR143121

8. UTP-glucose-1-phosphate uridylyltransferase (rev), EC 2.7.7.9
   diphosphate + UDP-D-glucose + 0.145809 UTP--glucose-1-phosphate uridylyltransferase -> D-glucose 1-phosphate + H+ + UTP + flux reverse coupling for R_GALUi  (cytoplasm)
   Genes: UGP1 [YKL035W]
   Evidence: PMID 7588797
   KEGG R00289; MetaNetX MNXR143121

9. a-galactosidase (stachyose), EC 3.2.1.22
   H2O + stachyose -> D-galactose + raffinose + flux forward coupling for R_STACHGALACT  (cytoplasm)
   KEGG R03634; MetaNetX MNXR100010

10. galactokinase, EC 2.7.1.6
   ATP + D-galactose + 8.67685 Galactokinase -> ADP + alpha-D-galactose 1-phosphate + H+ + flux forward coupling for R_GALKr  (cytoplasm)
   Genes: GAL1 [YBR020W]
   KEGG R01092; MetaNetX MNXR99985

11. ATP:D-tagatose 6-phosphotransferase, EC 2.7.1.101
   ATP + D-tagatose -> ADP + H+ + D-tagatofuranose 6-phosphate  (cytoplasm)
   KEGG R02927; MetaNetX MNXR107830

12. D-tagatose 6-phosphate 4-epimerase
   D-tagatofuranose 6-phosphate <-> D-fructose 6-phosphate  (cytoplasm)

13. stachyose synthase, EC 2.4.1.-
   sucrose + stachyose -> 2 raffinose + flux forward coupling for R_r_4586  (cytoplasm)
   MetaNetX MNXR122225

Genes: GAL3, GAL1, GAL7, UGP1, GAL10